Cardiolipin Biosynthesis CL(20:3(11Z,14Z,17Z)/16:0/20:3(11Z,14Z,17Z)/18:4(6Z,9Z,12Z,15Z)) (SMP0233380)

Organism: Homo sapiens
Category: Metabolite Pathway / Metabolic

Summary
Cardiolipin (CL) is an important component of the inner mitochondrial membrane where it constitutes about 20% of the total lipid composition. It is essential for the optimal function of numerous enzymes that are involved in mitochondrial energy metabolism (Wikipedia). Cardiolipin biosynthesis occurs mainly in the mitochondria, but there also exists an alternative synthesis route for CDP-diacylglycerol that takes place in the endoplasmic reticulum. This second route may supplement this pathway. All membrane-localized enzymes are coloured dark green in the image. First, dihydroxyacetone phosphate (or glycerone phosphate) from glycolysis is used by the cytosolic enzyme glycerol-3-phosphate dehydrogenase [NAD(+)] to synthesize sn-glycerol 3-phosphate. Second, the mitochondrial outer membrane enzyme glycerol-3-phosphate acyltransferase esterifies an acyl-group to the sn-1 position of sn-glycerol 3-phosphate to form 1-acyl-sn-glycerol 3-phosphate (lysophosphatidic acid or LPA). Third, the enzyme 1-acyl-sn-glycerol-3-phosphate acyltransferase converts LPA into phosphatidic acid (PA or 1,2-diacyl-sn-glycerol 3-phosphate) by esterifying an acyl-group to the sn-2 position of the glycerol backbone. PA is then transferred to the inner mitochondrial membrane to continue cardiolipin synthesis. Fourth, magnesium-dependent phosphatidate cytidylyltransferase catalyzes the conversion of PA into CDP-diacylglycerol. Fifth, CDP-diacylglycerol--glycerol-3-phosphate 3-phosphatidyltransferase synthesizes phosphatidylglycerophosphate (PGP). Sixth, phosphatidylglycerophosphatase and protein-tyrosine phosphatase dephosphorylates PGP to form phosphatidylglycerol (PG). Last, cardiolipin synthase catalyzes the synthesis of cardiolipin by transferring a phosphatidyl group from a second CDP-diacylglycerol to PG. It requires a divalent metal cation cofactor.

Reactions among these elements
1. Dihydroxyacetone phosphate + NADH => Glycerol 3-phosphate + NAD; catalyst: Glycerol-3-phosphate dehydrogenase [NAD(+)], cytoplasmic (GPD1)

Proteins
Glycerol-3-phosphate dehydrogenase [NAD(+)], cytoplasmic (GPD1, P21695); 1-Acyl-sn-glycerol-3-phosphate acyltransferase epsilon (AGPAT5, Q9NUQ2); Phosphatidate cytidylyltransferase 2 (CDS2, O95674); CDP-diacylglycerol--glycerol-3-phosphate 3-phosphatidyltransferase, mitochondrial (PGS1, Q32NB8); Phosphatidylglycerophosphatase and protein-tyrosine phosphatase 1 (PTPMT1, Q8WUK0); Cardiolipin synthase (CRLS1, Q9UJA2); Glycerol-3-phosphate acyltransferase

Genes in the diagram
GPAM

Metabolites
Coenzyme A; Cytidine monophosphate; Cytidine triphosphate; Dihydroxyacetone phosphate; Eicosatrienoyl-CoA; Glycerol 3-phosphate; Hydrogen Ion; NAD; NADH; PG(16:0/16:0); Phosphate; Pyrophosphate; Water

References
PMID 16678169, PMID 21173190, PMID 22409430, PMID 16460752, PMID 24549054, PMID 7772607, PMID 14702039, PMID 17974005